A KEGG organism pathway
Organism: Bacillus bombysepticus (Prokaryotes > Bacteria > Bacilli > Bacillus)
Genes are placed on KEGG's reference pathway by orthology. The organism may not use every step.

Reaction sequence 1
Step 1: Pyruvate => (S)-2-Acetolactate. (S)-2-Acetolactate + CO2 <=> 2 Pyruvate (R00226, EC 2.2.1.6). Catalysed by acetolactate synthase I/II/III large subunit: CY96_03605, CY96_06155, CY96_08380; acetolactate synthase I/III small subunit: CY96_06160, CY96_08385.
Step 2: (S)-2-Acetolactate <=> 3-Hydroxy-3-methyl-2-oxobutanoic acid (R05071, EC 1.1.1.86). Catalysed by ketol-acid reductoisomerase: CY96_06165, CY96_08390.
Step 3: 3-Hydroxy-3-methyl-2-oxobutanoic acid => (R)-2,3-Dihydroxy-3-methylbutanoate. (R)-2,3-Dihydroxy-3-methylbutanoate + NADP+ <=> 3-Hydroxy-3-methyl-2-oxobutanoic acid + NADPH + H+ (R04440, EC 1.1.1.86). Catalysed by ketol-acid reductoisomerase: CY96_06165, CY96_08390.
Alternative to steps 2-3: (S)-2-Acetolactate => (R)-2,3-Dihydroxy-3-methylbutanoate. (R)-2,3-Dihydroxy-3-methylbutanoate + NADP+ <=> (S)-2-Acetolactate + NADPH + H+ (R04439, EC 1.1.1.86). Catalysed by ketol-acid reductoisomerase: CY96_06165, CY96_08390.
Step 4: (R)-2,3-Dihydroxy-3-methylbutanoate => 3-Methyl-2-oxobutanoic acid. (R)-2,3-Dihydroxy-3-methylbutanoate <=> 3-Methyl-2-oxobutanoic acid + H2O (R04441, EC 4.2.1.9). Catalysed by dihydroxy-acid dehydratase: CY96_08395.
Step 5: 3-Methyl-2-oxobutanoic acid <=> L-Valine. L-Valine + 2-Oxoglutarate <=> 3-Methyl-2-oxobutanoic acid + L-Glutamate (R01214, EC 2.6.1.42). Catalysed by branched-chain amino acid aminotransferase: CY96_06150, CY96_08375.
Step 6: New starting compound: 2-Oxobutanoate => (S)-2-Aceto-2-hydroxybutanoate. Pyruvate + 2-Oxobutanoate <=> (S)-2-Aceto-2-hydroxybutanoate + CO2 (R08648, EC 2.2.1.6). Catalysed by acetolactate synthase I/II/III large subunit: CY96_03605, CY96_06155, CY96_08380; acetolactate synthase I/III small subunit: CY96_06160, CY96_08385.
Step 7: (S)-2-Aceto-2-hydroxybutanoate <=> (R)-3-Hydroxy-3-methyl-2-oxopentanoate (R05069, EC 1.1.1.86). Catalysed by ketol-acid reductoisomerase: CY96_06165, CY96_08390.
Step 8: (R)-3-Hydroxy-3-methyl-2-oxopentanoate => (R)-2,3-Dihydroxy-3-methylpentanoate. (R)-2,3-Dihydroxy-3-methylpentanoate + NADP+ <=> (R)-3-Hydroxy-3-methyl-2-oxopentanoate + NADPH + H+ (R05068, EC 1.1.1.86). Catalysed by ketol-acid reductoisomerase: CY96_06165, CY96_08390.
Step 9: (R)-2,3-Dihydroxy-3-methylpentanoate => (S)-3-Methyl-2-oxopentanoic acid. (R)-2,3-Dihydroxy-3-methylpentanoate <=> (S)-3-Methyl-2-oxopentanoic acid + H2O (R05070, EC 4.2.1.9). Catalysed by dihydroxy-acid dehydratase: CY96_08395.
Step 10: (S)-3-Methyl-2-oxopentanoic acid <=> L-Isoleucine. L-Isoleucine + 2-Oxoglutarate <=> (S)-3-Methyl-2-oxopentanoic acid + L-Glutamate (R02199, EC 2.6.1.42). Catalysed by branched-chain amino acid aminotransferase: CY96_06150, CY96_08375.

Reaction sequence 2
Step 1: L-Aspartate => 4-Phospho-L-aspartate. ATP + L-Aspartate <=> ADP + 4-Phospho-L-aspartate (R00480, EC 2.7.2.4). Catalysed by aspartate kinase: CY96_08230, CY96_18075.
Step 2: 4-Phospho-L-aspartate => L-Aspartate 4-semialdehyde. L-Aspartate 4-semialdehyde + Orthophosphate + NADP+ <=> 4-Phospho-L-aspartate + NADPH + H+ (R02291, EC 1.2.1.11). Catalysed by aspartate-semialdehyde dehydrogenase: CY96_10895, CY96_18080.
Step 3: L-Aspartate 4-semialdehyde => (2S,4S)-4-Hydroxy-2,3,4,5-tetrahydrodipicolinate. L-Aspartate 4-semialdehyde + Pyruvate <=> (2S,4S)-4-Hydroxy-2,3,4,5-tetrahydrodipicolinate + H2O (R10147, EC 4.3.3.7). Catalysed by 4-hydroxy-tetrahydrodipicolinate synthase: CY96_12930, CY96_18070.
Step 4: (2S,4S)-4-Hydroxy-2,3,4,5-tetrahydrodipicolinate => 2,3,4,5-Tetrahydrodipicolinate. 2,3,4,5-Tetrahydrodipicolinate + NAD+ + H2O <=> (2S,4S)-4-Hydroxy-2,3,4,5-tetrahydrodipicolinate + NADH + H+ (R04198, EC 1.17.1.8). Catalysed by 4-hydroxy-tetrahydrodipicolinate reductase: CY96_06830. Alternatively: 2,3,4,5-Tetrahydrodipicolinate + NADP+ + H2O <=> (2S,4S)-4-Hydroxy-2,3,4,5-tetrahydrodipicolinate + NADPH + H+ (R04199, EC 1.17.1.8). Catalysed by 4-hydroxy-tetrahydrodipicolinate reductase: CY96_06830.
Step 5: 2,3,4,5-Tetrahydrodipicolinate => N-Acetyl-L-2-amino-6-oxopimelate. 2,3,4,5-Tetrahydrodipicolinate + Acetyl-CoA + H2O <=> N-Acetyl-L-2-amino-6-oxopimelate + CoA (R04364, EC 2.3.1.89). Catalysed by tetrahydrodipicolinate N-acetyltransferase: CY96_18990.
Step 6: N-Acetyl-L-2-amino-6-oxopimelate => N6-Acetyl-LL-2,6-diaminoheptanedioate. N6-Acetyl-LL-2,6-diaminoheptanedioate + 2-Oxoglutarate <=> N-Acetyl-L-2-amino-6-oxopimelate + L-Glutamate (R04467, EC 2.6.1.-). Catalysed by aminotransferase: CY96_19130.
Step 7: N6-Acetyl-LL-2,6-diaminoheptanedioate => LL-2,6-Diaminoheptanedioate. N6-Acetyl-LL-2,6-diaminoheptanedioate + H2O <=> Acetate + LL-2,6-Diaminoheptanedioate (R02733, EC 3.5.1.47). Catalysed by N-acetyldiaminopimelate deacetylase: CY96_18985.
Step 8: LL-2,6-Diaminoheptanedioate <=> meso-2,6-Diaminoheptanedioate (R02735, EC 5.1.1.7). Catalysed by diaminopimelate epimerase: CY96_23850.
Step 9: meso-2,6-Diaminoheptanedioate => L-Lysine. meso-2,6-Diaminoheptanedioate <=> L-Lysine + CO2 (R00451, EC 4.1.1.20). Catalysed by diaminopimelate decarboxylase: CY96_06265.

Reaction sequence 3 (genes listed for only part of it)
Step 1: L-Aspartate => 4-Phospho-L-aspartate. Reaction R00480 (CY96_08230, CY96_18075), as in step 1 of reaction sequence 2.
Step 2: 4-Phospho-L-aspartate => L-Aspartate 4-semialdehyde. Reaction R02291 (CY96_10895, CY96_18080), as in step 2 of reaction sequence 2.
Step 3: L-Aspartate 4-semialdehyde => L-Homoserine. L-Homoserine + NAD+ <=> L-Aspartate 4-semialdehyde + NADH + H+ (R01773, EC 1.1.1.3). Catalysed by homoserine dehydrogenase: CY96_08920, CY96_11800, CY96_26145. Alternatively: L-Homoserine + NADP+ <=> L-Aspartate 4-semialdehyde + NADPH + H+ (R01775, EC 1.1.1.3). Catalysed by homoserine dehydrogenase: CY96_08920, CY96_11800, CY96_26145.
Step 4: L-Homoserine => O-Succinyl-L-homoserine. Succinyl-CoA + L-Homoserine <=> CoA + O-Succinyl-L-homoserine (R01777, EC 2.3.1.46). Catalysed by homoserine O-acetyltransferase/O-succinyltransferase: CY96_22820; homoserine O-succinyltransferase/O-acetyltransferase: CY96_26150.
Step 5: O-Succinyl-L-homoserine => L-Cystathionine. O-Succinyl-L-homoserine + L-Cysteine <=> L-Cystathionine + Succinate (R03260, EC 2.5.1.48). Catalysed by cystathionine gamma-synthase: CY96_20460.
Step 6: From the product of step 3: L-Homoserine => O-Phospho-L-homoserine. ATP + L-Homoserine <=> ADP + O-Phospho-L-homoserine (R01771, EC 2.7.1.39). Catalysed by homoserine kinase: CY96_08930.
Step 7: O-Phospho-L-homoserine => L-Cystathionine. Reaction R13363. No gene is listed for this step.
Step 8: L-Cystathionine => L-Homocysteine. L-Cystathionine + H2O <=> L-Homocysteine + Ammonia + Pyruvate (R01286, EC 4.4.1.13). Catalysed by cysteine-S-conjugate beta-lyase: CY96_20465; cysteine-S-conjugate beta-lyase: CY96_23705.
Step 9: L-Homocysteine => L-Methionine. 5-Methyltetrahydrofolate + L-Homocysteine <=> Tetrahydrofolate + L-Methionine (R00946, EC 2.1.1.13). Catalysed by 5-methyltetrahydrofolate--homocysteine methyltransferase: CY96_20445; methionine synthase / methylenetetrahydrofolate reductase (NADH): CY96_20450. Alternatively: 5-Methyltetrahydropteroyltri-L-glutamate + L-Homocysteine <=> Tetrahydropteroyltri-L-glutamate + L-Methionine (R04405, EC 2.1.1.14). Catalysed by 5-methyltetrahydropteroyltriglutamate--homocysteine methyltransferase: CY96_19100.

Reaction sequence 4
Step 1: 5-Phospho-alpha-D-ribose 1-diphosphate => 1-(5-Phospho-D-ribosyl)-ATP. 1-(5-Phospho-D-ribosyl)-ATP + Diphosphate <=> ATP + 5-Phospho-alpha-D-ribose 1-diphosphate (R01071, EC 2.4.2.17). Catalysed by ATP phosphoribosyltransferase: CY96_06195; ATP phosphoribosyltransferase regulatory subunit: CY96_06190.
Step 2: 1-(5-Phospho-D-ribosyl)-ATP => Phosphoribosyl-AMP. 1-(5-Phospho-D-ribosyl)-ATP + H2O <=> Phosphoribosyl-AMP + Diphosphate (R04035, EC 3.6.1.31). Catalysed by phosphoribosyl-ATP pyrophosphohydrolase: CY96_06230.
Step 3: Phosphoribosyl-AMP => 5-(5-Phospho-D-ribosylaminoformimino)-1-(5-phosphoribosyl)-imidazole-4-carboxamide. Phosphoribosyl-AMP + H2O <=> 5-(5-Phospho-D-ribosylaminoformimino)-1-(5-phosphoribosyl)-imidazole-4-carboxamide (R04037, EC 3.5.4.19). Catalysed by phosphoribosyl-AMP cyclohydrolase: CY96_06225.
Step 4: 5-(5-Phospho-D-ribosylaminoformimino)-1-(5-phosphoribosyl)-imidazole-4-carboxamide <=> N-(5'-Phospho-D-1'-ribulosylformimino)-5-amino-1-(5''-phospho-D-ribosyl)-4-imidazolecarboxamide (R04640, EC 5.3.1.16). Catalysed by phosphoribosylformimino-5-aminoimidazole carboxamide ribotide isomerase: CY96_06215.
Step 5: N-(5'-Phospho-D-1'-ribulosylformimino)-5-amino-1-(5''-phospho-D-ribosyl)-4-imidazolecarboxamide => D-erythro-1-(Imidazol-4-yl)glycerol 3-phosphate. N-(5'-Phospho-D-1'-ribulosylformimino)-5-amino-1-(5''-phospho-D-ribosyl)-4-imidazolecarboxamide + L-Glutamine <=> D-erythro-1-(Imidazol-4-yl)glycerol 3-phosphate + 1-(5'-Phosphoribosyl)-5-amino-4-imidazolecarboxamide + L-Glutamate (R04558, EC 4.3.2.10). Catalysed by imidazole glycerol-phosphate synthase subunit HisF: CY96_06220; imidazole glycerol-phosphate synthase subunit HisH: CY96_06210.
Step 6: D-erythro-1-(Imidazol-4-yl)glycerol 3-phosphate => 3-(Imidazol-4-yl)-2-oxopropyl phosphate. D-erythro-1-(Imidazol-4-yl)glycerol 3-phosphate <=> 3-(Imidazol-4-yl)-2-oxopropyl phosphate + H2O (R03457, EC 4.2.1.19). Catalysed by imidazoleglycerol-phosphate dehydratase: hisB (CY96_06205).
Step 7: 3-(Imidazol-4-yl)-2-oxopropyl phosphate => L-Histidinol phosphate. L-Histidinol phosphate + 2-Oxoglutarate <=> 3-(Imidazol-4-yl)-2-oxopropyl phosphate + L-Glutamate (R03243, EC 2.6.1.9). Catalysed by histidinol-phosphate aminotransferase: CY96_06760, CY96_13555.
Step 8: L-Histidinol phosphate => L-Histidinol. L-Histidinol phosphate + H2O <=> L-Histidinol + Orthophosphate (R03013, EC 3.1.3.15). Catalysed by histidinol-phosphatase (PHP family): CY96_06235.
Step 9: L-Histidinol => L-Histidinal. L-Histidinol + NAD+ <=> L-Histidinal + NADH + H+ (R03012, EC 1.1.1.23). Catalysed by histidinol dehydrogenase: CY96_06200.
Step 10: L-Histidinal => L-Histidine. L-Histidinal + H2O + NAD+ <=> L-Histidine + NADH + H+ (R01163, EC 1.1.1.23). Catalysed by histidinol dehydrogenase: CY96_06200.

Reaction sequence 5
Step 1: Phosphoenolpyruvate + D-Erythrose 4-phosphate => 2-Dehydro-3-deoxy-D-arabino-heptonate 7-phosphate. Phosphoenolpyruvate + D-Erythrose 4-phosphate + H2O <=> 2-Dehydro-3-deoxy-D-arabino-heptonate 7-phosphate + Orthophosphate (R01826, EC 2.5.1.54). Catalysed by 3-deoxy-7-phosphoheptulonate synthase / chorismate mutase: CY96_13565, CY96_22555.
Step 2: 2-Dehydro-3-deoxy-D-arabino-heptonate 7-phosphate => 3-Dehydroquinate. 2-Dehydro-3-deoxy-D-arabino-heptonate 7-phosphate <=> 3-Dehydroquinate + Orthophosphate (R03083, EC 4.2.3.4). Catalysed by 3-dehydroquinate synthase: CY96_06755.
Step 3: 3-Dehydroquinate => 3-Dehydroshikimate. 3-Dehydroquinate <=> 3-Dehydroshikimate + H2O (R03084, EC 4.2.1.10). Catalysed by 3-dehydroquinate dehydratase II: CY96_20180.
Step 4: 3-Dehydroshikimate => Shikimate. Shikimate + NADP+ <=> 3-Dehydroshikimate + NADPH + H+ (R02413, EC 1.1.1.25). Catalysed by shikimate dehydrogenase: CY96_20850.
Step 5: Shikimate => Shikimate 3-phosphate. ATP + Shikimate <=> ADP + Shikimate 3-phosphate (R02412, EC 2.7.1.71). Catalysed by shikimate kinase: CY96_20350.
Step 6: Shikimate 3-phosphate => 5-O-(1-Carboxyvinyl)-3-phosphoshikimate. Phosphoenolpyruvate + Shikimate 3-phosphate <=> Orthophosphate + 5-O-(1-Carboxyvinyl)-3-phosphoshikimate (R03460, EC 2.5.1.19). Catalysed by 3-phosphoshikimate 1-carboxyvinyltransferase: CY96_13545.
Step 7: 5-O-(1-Carboxyvinyl)-3-phosphoshikimate => Chorismate. 5-O-(1-Carboxyvinyl)-3-phosphoshikimate <=> Chorismate + Orthophosphate (R01714, EC 4.2.3.5). Catalysed by chorismate synthase: CY96_06750, CY96_13560.

Reaction sequence 6
Step 1: Glycerone phosphate <=> D-Glyceraldehyde 3-phosphate. D-Glyceraldehyde 3-phosphate <=> Glycerone phosphate (R01015, EC 5.3.1.1). Catalysed by triosephosphate isomerase (TIM): tpiA (CY96_24680).
Step 2: D-Glyceraldehyde 3-phosphate <=> 3-Phospho-D-glyceroyl phosphate. D-Glyceraldehyde 3-phosphate + Orthophosphate + NAD+ <=> 3-Phospho-D-glyceroyl phosphate + NADH + H+ (R01061, EC 1.2.1.12, 1.2.1.59). Catalysed by glyceraldehyde 3-phosphate dehydrogenase (phosphorylating): CY96_24690; glyceraldehyde-3-phosphate dehydrogenase (NAD(P)+) (phosphorylating): CY96_22065. Alternatively: D-Glyceraldehyde 3-phosphate + Orthophosphate + NADP+ <=> 3-Phospho-D-glyceroyl phosphate + NADPH + H+ (R01063, EC 1.2.1.59). Catalysed by glyceraldehyde-3-phosphate dehydrogenase (NAD(P)+) (phosphorylating): CY96_22065.
Step 3: 3-Phospho-D-glyceroyl phosphate <=> 3-Phospho-D-glycerate. ATP + 3-Phospho-D-glycerate <=> ADP + 3-Phospho-D-glyceroyl phosphate (R01512, EC 2.7.2.3). Catalysed by phosphoglycerate kinase: pgk (CY96_24685).
Step 4: 3-Phospho-D-glycerate <=> 2-Phospho-D-glycerate. 2-Phospho-D-glycerate <=> 3-Phospho-D-glycerate (R01518, EC 5.4.2.11, 5.4.2.12). Catalysed by 2,3-bisphosphoglycerate-dependent phosphoglycerate mutase: CY96_07620, CY96_09395, gpmA (CY96_11175), CY96_17825, CY96_24045; 2,3-bisphosphoglycerate-independent phosphoglycerate mutase: CY96_24675.
Step 5: 2-Phospho-D-glycerate <=> Phosphoenolpyruvate. 2-Phospho-D-glycerate <=> Phosphoenolpyruvate + H2O (R00658, EC 4.2.1.11). Catalysed by enolase 1/2/3: eno (CY96_24670).
Step 6: Phosphoenolpyruvate => Pyruvate. ATP + Pyruvate <=> ADP + Phosphoenolpyruvate (R00200, EC 2.7.1.40). Catalysed by pyruvate kinase: CY96_15660, CY96_22145.

Reaction sequence 7
Step 1: Chorismate => Anthranilate. Chorismate + Ammonia <=> Anthranilate + Pyruvate + H2O (R00985, EC 4.1.3.27). Catalysed by anthranilate synthase component I: CY96_05385; anthranilate synthase component II: CY96_05390. Alternatively: Chorismate + L-Glutamine <=> Anthranilate + Pyruvate + L-Glutamate (R00986, EC 4.1.3.27). Catalysed by anthranilate synthase component I: CY96_05385; anthranilate synthase component II: CY96_05390.
Step 2: Anthranilate => N-(5-Phospho-D-ribosyl)anthranilate. N-(5-Phospho-D-ribosyl)anthranilate + Diphosphate <=> Anthranilate + 5-Phospho-alpha-D-ribose 1-diphosphate (R01073, EC 2.4.2.18). Catalysed by anthranilate phosphoribosyltransferase: CY96_05395.
Step 3: N-(5-Phospho-D-ribosyl)anthranilate <=> 1-(2-Carboxyphenylamino)-1-deoxy-D-ribulose 5-phosphate (R03509, EC 5.3.1.24). Catalysed by phosphoribosylanthranilate isomerase: CY96_05405.
Step 4: 1-(2-Carboxyphenylamino)-1-deoxy-D-ribulose 5-phosphate => Indoleglycerol phosphate. 1-(2-Carboxyphenylamino)-1-deoxy-D-ribulose 5-phosphate <=> Indoleglycerol phosphate + CO2 + H2O (R03508, EC 4.1.1.48). Catalysed by indole-3-glycerol phosphate synthase: CY96_05400.
Step 5: Indoleglycerol phosphate => L-Tryptophan. L-Serine + Indoleglycerol phosphate <=> L-Tryptophan + D-Glyceraldehyde 3-phosphate + H2O (R02722, EC 4.2.1.20). Catalysed by tryptophan synthase alpha chain: CY96_05415; tryptophan synthase beta chain: CY96_05410.

Reaction sequence 8
Step 1: L-Glutamate => N-Acetyl-L-glutamate. Acetyl-CoA + L-Glutamate <=> CoA + N-Acetyl-L-glutamate (R00259, EC 2.3.1.1). Catalysed by amino-acid N-acetyltransferase: CY96_03375; glutamate N-acetyltransferase / amino-acid N-acetyltransferase: CY96_19745.
Step 2: N-Acetyl-L-glutamate => N-Acetyl-L-glutamate 5-phosphate. ATP + N-Acetyl-L-glutamate <=> ADP + N-Acetyl-L-glutamate 5-phosphate (R02649, EC 2.7.2.8). Catalysed by acetylglutamate kinase: CY96_19740.
Step 3: N-Acetyl-L-glutamate 5-phosphate => N-Acetyl-L-glutamate 5-semialdehyde. N-Acetyl-L-glutamate 5-semialdehyde + Orthophosphate + NADP+ <=> N-Acetyl-L-glutamate 5-phosphate + NADPH + H+ (R03443, EC 1.2.1.38). Catalysed by N-acetyl-gamma-glutamyl-phosphate reductase: CY96_19750.
Step 4: N-Acetyl-L-glutamate 5-semialdehyde => N-Acetylornithine. N-Acetylornithine + 2-Oxoglutarate <=> N-Acetyl-L-glutamate 5-semialdehyde + L-Glutamate (R02283, EC 2.6.1.11). Catalysed by acetylornithine/N-succinyldiaminopimelate aminotransferase: CY96_13885, CY96_19735.
Step 5: N-Acetylornithine => L-Ornithine. N-Acetylornithine + H2O <=> Acetate + L-Ornithine (R00669, EC 3.5.1.16). Catalysed by acetylornithine deacetylase: CY96_10365. Alternatively: N-Acetylornithine + L-Glutamate <=> L-Ornithine + N-Acetyl-L-glutamate (R02282, EC 2.3.1.35). Catalysed by glutamate N-acetyltransferase / amino-acid N-acetyltransferase: CY96_19745.

Reaction sequence 9
Step 1: L-Methionine => S-Adenosyl-L-methionine. Orthophosphate + Diphosphate + S-Adenosyl-L-methionine <=> ATP + L-Methionine + H2O (R00177, EC 2.5.1.6). Catalysed by S-adenosylmethionine synthetase: CY96_22995.
Step 2: S-Adenosyl-L-methionine <=> S-Adenosyl-L-homocysteine (R10404, EC 2.1.1.-). Catalysed by putative AdoMet-dependent methyltransferase: CY96_21050.
Step 3: S-Adenosyl-L-homocysteine => S-Ribosyl-L-homocysteine. S-Adenosyl-L-homocysteine + H2O <=> S-Ribosyl-L-homocysteine + Adenine (R00194, EC 3.2.2.9). Catalysed by adenosylhomocysteine nucleosidase: CY96_11570, CY96_21045.
Step 4: S-Ribosyl-L-homocysteine => L-Homocysteine. S-Ribosyl-L-homocysteine <=> (S)-4,5-Dihydroxypentane-2,3-dione + L-Homocysteine (R01291, EC 4.4.1.21). Catalysed by S-ribosylhomocysteine lyase: CY96_23145.
Step 5: L-Homocysteine => L-Cystathionine. O-Acetyl-L-serine + L-Homocysteine <=> L-Cystathionine + Acetate (R10305, EC 2.5.1.134). Catalysed by cystathionine beta-synthase (O-acetyl-L-serine): CY96_21040.
Step 6: L-Cystathionine => L-Cysteine. L-Cystathionine + H2O <=> L-Cysteine + Ammonia + 2-Oxobutanoate (R01001, EC 4.4.1.1). Catalysed by cystathionine gamma-lyase / homocysteine desulfhydrase: CY96_21035.

Reaction sequence 10
Step 1: D-Fructose 6-phosphate + D-Glyceraldehyde 3-phosphate <=> D-Erythrose 4-phosphate + D-Xylulose 5-phosphate (R01067, EC 2.2.1.1). Catalysed by transketolase: CY96_15910, CY96_17390.
Step 2: D-Erythrose 4-phosphate + D-Fructose 6-phosphate <=> Sedoheptulose 7-phosphate + D-Glyceraldehyde 3-phosphate. Sedoheptulose 7-phosphate + D-Glyceraldehyde 3-phosphate <=> D-Erythrose 4-phosphate + D-Fructose 6-phosphate (R08575, EC 2.2.1.2). Catalysed by transaldolase: CY96_02485, CY96_15900.
Step 3: Sedoheptulose 7-phosphate + D-Glyceraldehyde 3-phosphate <=> D-Ribose 5-phosphate + D-Xylulose 5-phosphate (R01641, EC 2.2.1.1). Catalysed by transketolase: CY96_15910, CY96_17390.
Step 4: D-Xylulose 5-phosphate <=> D-Ribulose 5-phosphate. D-Ribulose 5-phosphate <=> D-Xylulose 5-phosphate (R01529, EC 5.1.3.1). Catalysed by ribulose-phosphate 3-epimerase: CY96_18380.
Step 5: D-Ribulose 5-phosphate <=> D-Ribose 5-phosphate. D-Ribose 5-phosphate <=> D-Ribulose 5-phosphate (R01056, EC 5.3.1.6). Catalysed by ribose 5-phosphate isomerase A: CY96_12725; ribose 5-phosphate isomerase B: CY96_25700.

Reaction sequence 11
Step 1: Oxaloacetate + Acetyl-CoA => Citrate. Citrate + CoA <=> Acetyl-CoA + H2O + Oxaloacetate (R00351, EC 2.3.3.1, 2.3.3.5). Catalysed by citrate synthase: CY96_10555, CY96_22125.
Step 2: Citrate => Isocitrate. Citrate <=> cis-Aconitate + H2O (R01325, EC 4.2.1.3). Catalysed by aconitate hydratase: CY96_17065. Then: Isocitrate <=> cis-Aconitate + H2O (R01900, EC 4.2.1.3). Catalysed by aconitate hydratase: CY96_17065. Alternatively: Citrate <=> Isocitrate (R01324, EC 4.2.1.3). Catalysed by aconitate hydratase: CY96_17065.
Step 3: Isocitrate => 2-Oxoglutarate. Isocitrate + NADP+ <=> Oxalosuccinate + NADPH + H+ (R01899, EC 1.1.1.42). Catalysed by isocitrate dehydrogenase: CY96_22120. Then: Oxalosuccinate <=> 2-Oxoglutarate + CO2 (R00268, EC 1.1.1.42). Catalysed by isocitrate dehydrogenase: CY96_22120. Alternatively: Isocitrate + NADP+ <=> 2-Oxoglutarate + CO2 + NADPH + H+ (R00267, EC 1.1.1.42). Catalysed by isocitrate dehydrogenase: CY96_22120.

Reaction sequence 12
Step 1: L-Glutamate => L-Glutamyl 5-phosphate. ATP + L-Glutamate <=> ADP + L-Glutamyl 5-phosphate (R00239, EC 2.7.2.11). Catalysed by glutamate 5-kinase: CY96_13720.
Step 2: L-Glutamyl 5-phosphate => L-Glutamate 5-semialdehyde. L-Glutamate 5-semialdehyde + Orthophosphate + NADP+ <=> L-Glutamyl 5-phosphate + NADPH + H+ (R03313, EC 1.2.1.41). Catalysed by glutamate-5-semialdehyde dehydrogenase: CY96_13715.
Step 3: L-Glutamate 5-semialdehyde => (S)-1-Pyrroline-5-carboxylate. L-Glutamate 5-semialdehyde <=> (S)-1-Pyrroline-5-carboxylate + H2O (R03314). Non-enzymatic.
Step 4: (S)-1-Pyrroline-5-carboxylate => L-Proline. L-Proline + NADP+ <=> (S)-1-Pyrroline-5-carboxylate + NADPH + H+ (R01251, EC 1.5.1.2). Catalysed by pyrroline-5-carboxylate reductase: CY96_00180, CY96_13725, CY96_14495, CY96_19770.

Reaction sequence 13
Step 1: Carbamoyl phosphate + L-Ornithine => L-Citrulline. Carbamoyl phosphate + L-Ornithine <=> Orthophosphate + L-Citrulline (R01398, EC 2.1.3.3). Catalysed by ornithine carbamoyltransferase: CY96_01200, CY96_19730, CY96_29585.
Step 2: L-Citrulline + L-Aspartate => N-(L-Arginino)succinate. ATP + L-Citrulline + L-Aspartate <=> AMP + Diphosphate + N-(L-Arginino)succinate (R01954, EC 6.3.4.5). Catalysed by argininosuccinate synthase: CY96_22290.
Step 3: N-(L-Arginino)succinate => L-Arginine + Fumarate. N-(L-Arginino)succinate <=> Fumarate + L-Arginine (R01086, EC 4.3.2.1). Catalysed by argininosuccinate lyase: CY96_16740, CY96_22285.

Reaction sequence 14
Step 1: L-Serine => O-Acetyl-L-serine. L-Serine + Acetyl-CoA <=> O-Acetyl-L-serine + CoA (R00586, EC 2.3.1.30). Catalysed by serine O-acetyltransferase: CY96_27055.
Step 2: O-Acetyl-L-serine + Hydrogen sulfide => L-Cysteine. O-Acetyl-L-serine + Hydrogen sulfide <=> L-Cysteine + Acetate (R00897, EC 2.5.1.47). Catalysed by cysteine synthase: CY96_08300, CY96_26940.

Reaction sequence 15 (genes listed for only part of it)
Step 1: L-Aspartate => 4-Phospho-L-aspartate. Reaction R00480 (CY96_08230, CY96_18075), as in step 1 of reaction sequence 2.
Step 2: 4-Phospho-L-aspartate => L-Aspartate 4-semialdehyde. Reaction R02291 (CY96_10895, CY96_18080), as in step 2 of reaction sequence 2.
Step 3: L-Aspartate 4-semialdehyde => (2S,4S)-4-Hydroxy-2,3,4,5-tetrahydrodipicolinate. Reaction R10147 (CY96_12930, CY96_18070), as in step 3 of reaction sequence 2.
Step 4: (2S,4S)-4-Hydroxy-2,3,4,5-tetrahydrodipicolinate => 2,3,4,5-Tetrahydrodipicolinate. Reaction R04198 (CY96_06830), as in step 4 of reaction sequence 2. Alternatively: Reaction R04199 (CY96_06830), as in step 4 of reaction sequence 2.
Step 5: 2,3,4,5-Tetrahydrodipicolinate => N-Succinyl-2-L-amino-6-oxoheptanedioate. Reaction R04365. No gene is listed for this step.
Step 6: N-Succinyl-2-L-amino-6-oxoheptanedioate => N-Succinyl-LL-2,6-diaminoheptanedioate. N-Succinyl-LL-2,6-diaminoheptanedioate + 2-Oxoglutarate <=> N-Succinyl-2-L-amino-6-oxoheptanedioate + L-Glutamate (R04475, EC 2.6.1.17). Catalysed by acetylornithine/N-succinyldiaminopimelate aminotransferase: CY96_13885, CY96_19735.
Step 7: N-Succinyl-LL-2,6-diaminoheptanedioate => LL-2,6-Diaminoheptanedioate. N-Succinyl-LL-2,6-diaminoheptanedioate + H2O <=> Succinate + LL-2,6-Diaminoheptanedioate (R02734, EC 3.5.1.18). Catalysed by succinyl-diaminopimelate desuccinylase: CY96_22680.
Step 8: LL-2,6-Diaminoheptanedioate => meso-2,6-Diaminoheptanedioate. Reaction R02735 (CY96_23850), as in step 8 of reaction sequence 2.
Step 9: meso-2,6-Diaminoheptanedioate => L-Lysine. Reaction R00451 (CY96_06265), as in step 9 of reaction sequence 2.

Reaction sequence 16 (genes listed for only part of it)
Step 1: Pyruvate => (R)-2-Methylmalate. Reaction R07399. No gene is listed for this step.
Step 2: (R)-2-Methylmalate => 2-Methylmaleate. (R)-2-Methylmalate <=> 2-Methylmaleate + H2O (R03896, EC 4.2.1.35). Catalysed by 3-isopropylmalate/(R)-2-methylmalate dehydratase large subunit: CY96_06180; 3-isopropylmalate/(R)-2-methylmalate dehydratase small subunit: leuD (CY96_06185).
Step 3: 2-Methylmaleate => D-erythro-3-Methylmalate. 2-Methylmaleate + H2O <=> D-erythro-3-Methylmalate (R03898, EC 4.2.1.35). Catalysed by 3-isopropylmalate/(R)-2-methylmalate dehydratase large subunit: CY96_06180; 3-isopropylmalate/(R)-2-methylmalate dehydratase small subunit: leuD.
Step 4: D-erythro-3-Methylmalate => 2-Oxobutanoate. 2-Oxobutanoate + CO2 + NADH + H+ <=> D-erythro-3-Methylmalate + NAD+ (R00994, EC 1.1.1.85). Catalysed by 3-isopropylmalate dehydrogenase: CY96_06175.

Reaction sequence 17 (genes listed for only part of it)
Step 1: 3-Phospho-D-glycerate <=> 3-Phosphonooxypyruvate. 3-Phospho-D-glycerate + NAD+ <=> 3-Phosphonooxypyruvate + NADH + H+ (R01513, EC 1.1.1.95). Catalysed by D-3-phosphoglycerate dehydrogenase / 2-oxoglutarate reductase: CY96_15035.
Step 2: 3-Phosphonooxypyruvate <=> O-Phospho-L-serine. O-Phospho-L-serine + 2-Oxoglutarate <=> 3-Phosphonooxypyruvate + L-Glutamate (R04173, EC 2.6.1.52). Catalysed by phosphoserine aminotransferase: CY96_15040.
Step 3: O-Phospho-L-serine => L-Serine. Reaction R00582. No gene is listed for this step.

Reaction sequence 18 (genes listed for only part of it)
Step 1: D-Ribulose 5-phosphate + Formaldehyde <=> D-arabino-Hex-3-ulose 6-phosphate. Reaction R05338. No gene is listed for this step.
Step 2: D-arabino-Hex-3-ulose 6-phosphate <=> D-Fructose 6-phosphate. Reaction R05339. No gene is listed for this step.
Step 3: D-Fructose 6-phosphate <=> D-Fructose 1,6-bisphosphate. ATP + D-Fructose 6-phosphate <=> ADP + D-Fructose 1,6-bisphosphate (R00756, EC 2.7.1.11). Catalysed by 6-phosphofructokinase 1: CY96_22150.
Step 4: D-Fructose 1,6-bisphosphate <=> D-Glyceraldehyde 3-phosphate. D-Fructose 1,6-bisphosphate <=> Glycerone phosphate + D-Glyceraldehyde 3-phosphate (R01068, EC 4.1.2.13). Catalysed by fructose-bisphosphate aldolase, class II: CY96_25805.

Further reactions
N-Acetyl-L-citrulline => L-Citrulline. N-Acetyl-L-citrulline + H2O <=> Acetate + L-Citrulline (R09107, EC 3.5.1.16). Catalysed by acetylornithine deacetylase: CY96_10365.
2,3,4,5-Tetrahydrodipicolinate => LL-2,6-Diaminoheptanedioate. LL-2,6-Diaminoheptanedioate + 2-Oxoglutarate <=> 2,3,4,5-Tetrahydrodipicolinate + L-Glutamate + H2O (R07613, EC 2.6.1.83). Catalysed by LL-diaminopimelate aminotransferase: CY96_13295.
L-Threonine => 2-Oxobutanoate. L-Threonine <=> 2-Oxobutanoate + Ammonia (R00996, EC 4.3.1.19). Catalysed by threonine dehydratase: CY96_08400, CY96_11070.
L-Arginine => L-Ornithine + Urea. L-Arginine + H2O <=> L-Ornithine + Urea (R00551, EC 3.5.3.1). Catalysed by arginase: CY96_00015.
O-Phospho-L-homoserine => L-Threonine. O-Phospho-L-homoserine + H2O <=> L-Threonine + Orthophosphate (R01466, EC 4.2.3.1). Catalysed by threonine synthase: CY96_08925.
Chorismate <=> Prephenate (R01715, EC 5.4.99.5). Catalysed by 3-deoxy-7-phosphoheptulonate synthase / chorismate mutase: CY96_13565, CY96_22555.
Prephenate => Phenylpyruvate. Prephenate <=> Phenylpyruvate + H2O + CO2 (R01373, EC 4.2.1.51). Catalysed by prephenate dehydratase: CY96_21355.
Phenylpyruvate => L-Phenylalanine. L-Phenylalanine + 2-Oxoglutarate <=> Phenylpyruvate + L-Glutamate (R00694, EC 2.6.1.1, 2.6.1.9). Catalysed by aspartate aminotransferase: CY96_06895; histidinol-phosphate aminotransferase: CY96_06760, CY96_13555.
Prephenate => 3-(4-Hydroxyphenyl)pyruvate. Prephenate + NAD+ <=> 3-(4-Hydroxyphenyl)pyruvate + CO2 + NADH + H+ (R01728, EC 1.3.1.12). Catalysed by prephenate dehydrogenase: CY96_13550.
3-(4-Hydroxyphenyl)pyruvate => L-Tyrosine. L-Tyrosine + 2-Oxoglutarate <=> 3-(4-Hydroxyphenyl)pyruvate + L-Glutamate (R00734, EC 2.6.1.1, 2.6.1.9). Catalysed by aspartate aminotransferase: CY96_06895; histidinol-phosphate aminotransferase: CY96_06760, CY96_13555.
L-Arogenate => L-Phenylalanine. L-Arogenate <=> L-Phenylalanine + H2O + CO2 (R00691, EC 4.2.1.51). Catalysed by prephenate dehydratase: CY96_21355.
D-Ribose 5-phosphate => 5-Phospho-alpha-D-ribose 1-diphosphate. ATP + D-Ribose 5-phosphate <=> AMP + 5-Phospho-alpha-D-ribose 1-diphosphate (R01049, EC 2.7.6.1). Catalysed by ribose-phosphate pyrophosphokinase: CY96_26840.
Pyruvate => Oxaloacetate. ATP + Pyruvate + HCO3- <=> ADP + Orthophosphate + Oxaloacetate (R00344, EC 6.4.1.1). Catalysed by pyruvate carboxylase: CY96_18815.
3-Methyl-2-oxobutanoic acid => alpha-Isopropylmalate. alpha-Isopropylmalate + CoA <=> Acetyl-CoA + 3-Methyl-2-oxobutanoic acid + H2O (R01213, EC 2.3.3.13). Catalysed by 2-isopropylmalate synthase: CY96_06170.
alpha-Isopropylmalate => (2R,3S)-3-Isopropylmalate. (2R,3S)-3-Isopropylmalate <=> alpha-Isopropylmalate (R10170, EC 4.2.1.33). Catalysed by 3-isopropylmalate/(R)-2-methylmalate dehydratase large subunit: CY96_06180; 3-isopropylmalate/(R)-2-methylmalate dehydratase small subunit: leuD.
(2R,3S)-3-Isopropylmalate => 4-Methyl-2-oxopentanoate. (2R,3S)-3-Isopropylmalate + NAD+ <=> 4-Methyl-2-oxopentanoate + CO2 + NADH + H+ (R10052, EC 1.1.1.85). Catalysed by 3-isopropylmalate dehydrogenase: CY96_06175.
L-Aspartate <=> Oxaloacetate. L-Aspartate + 2-Oxoglutarate <=> Oxaloacetate + L-Glutamate (R00355, EC 2.6.1.1). Catalysed by aspartate aminotransferase: CY96_06895.
L-Aspartate => L-Asparagine. ATP + L-Aspartate + Ammonia <=> AMP + Diphosphate + L-Asparagine (R00483, EC 6.3.1.1). Catalysed by aspartate--ammonia ligase: CY96_08220.
L-Aspartate => L-Asparagine. ATP + L-Aspartate + L-Glutamine + H2O <=> AMP + Diphosphate + L-Asparagine + L-Glutamate (R00578, EC 6.3.5.4). Catalysed by asparagine synthase (glutamine-hydrolysing): CY96_04980, CY96_07650, CY96_10150, CY96_14305, CY96_27590.
L-Glutamate => L-Glutamine. ATP + L-Glutamate + Ammonia <=> ADP + Orthophosphate + L-Glutamine (R00253, EC 6.3.1.2). Catalysed by glutamine synthetase: CY96_17530.
L-Glutamine => L-Glutamate. 2 L-Glutamate + NADP+ <=> L-Glutamine + 2-Oxoglutarate + NADPH + H+ (R00114, EC 1.4.1.13). Catalysed by glutamate synthase (NADPH) large chain: CY96_01710.
Glycine <=> L-Serine. 5,10-Methylenetetrahydrofolate + Glycine + H2O <=> Tetrahydrofolate + L-Serine (R00945, EC 2.1.2.1). Catalysed by glycine hydroxymethyltransferase: CY96_25690.
L-Serine => Pyruvate. L-Serine <=> Pyruvate + Ammonia (R00220, EC 4.3.1.17, 4.3.1.19). Catalysed by L-serine dehydratase: CY96_11350, CY96_11355, CY96_19775, CY96_19780; threonine dehydratase: CY96_08400, CY96_11070.
(S)-1-Pyrroline-5-carboxylate => L-Proline. L-Proline + NAD+ <=> (S)-1-Pyrroline-5-carboxylate + NADH + H+ (R01248, EC 1.5.1.2). Catalysed by pyrroline-5-carboxylate reductase: CY96_00180, CY96_13725, CY96_14495, CY96_19770.
O-Phospho-L-serine => L-Cysteine. O-Phospho-L-serine + Hydrogen sulfide <=> L-Cysteine + Orthophosphate (R07274, EC 2.5.1.47). Catalysed by cysteine synthase: CY96_08300, CY96_26940.
L-Phenylalanine => L-Tyrosine. Tetrahydrobiopterin + L-Phenylalanine + Oxygen <=> Dihydrobiopterin + L-Tyrosine + H2O (R01795, EC 1.14.16.1). Catalysed by phenylalanine-4-hydroxylase: CY96_20965.
L-Histidinol => L-Histidine. L-Histidinol + 2 NAD+ + H2O <=> L-Histidine + 2 NADH + 2 H+ (R01158, EC 1.1.1.23). Catalysed by histidinol dehydrogenase: CY96_06200.
L-Leucine <=> 4-Methyl-2-oxopentanoate. L-Leucine + 2-Oxoglutarate <=> 4-Methyl-2-oxopentanoate + L-Glutamate (R01090, EC 2.6.1.42). Catalysed by branched-chain amino acid aminotransferase: CY96_06150, CY96_08375.

Name of this pathway: Biosynthesis of amino acids - Bacillus bombysepticus
KEGG pathway bby01230
Class: Pathway map

Modules complete in this genome
Lysine biosynthesis, DAP aminotransferase pathway, aspartate => lysine (M00527)
Valine/isoleucine biosynthesis, pyruvate => valine / 2-oxobutanoate => isoleucine (M00019)
Cysteine biosynthesis, serine => cysteine (M00021)
Shikimate pathway, phosphoenolpyruvate + erythrose-4P => chorismate (M00022)
Tryptophan biosynthesis, chorismate => tryptophan (M00023)
Histidine biosynthesis, PRPP => histidine (M00026)
Ornithine biosynthesis, glutamate => ornithine (M00028)
Citrate cycle, first carbon oxidation, oxaloacetate => 2-oxoglutarate (M00010)
Glycolysis, core module involving three-carbon compounds (M00002)
PRPP biosynthesis, ribose-5P => PRPP (M00005)
Lysine biosynthesis, acetyl-DAP pathway, aspartate => lysine (M00525)
Pentose phosphate pathway, non-oxidative phase, fructose-6P => ribose-5P (M00007)
Proline biosynthesis, glutamate => proline (M00015)
Methionine biosynthesis, aspartate => homoserine => methionine (M00017)
Threonine biosynthesis, aspartate => homoserine => threonine (M00018)
Isoleucine biosynthesis, threonine => 2-oxobutanoate => isoleucine (M00570)
Leucine biosynthesis, 2-oxoisovalerate => 2-oxoisocaproate (M00432)
Cysteine biosynthesis, methionine => cysteine (M00609)
Arginine biosynthesis, ornithine => arginine (M00844)
